One subsystem of 153721.0 (lanl/friendlyNets), a genome-scale metabolic model of Sporocytophaga myxococcoides: 7 reactions and 8 genes.
The model file names no subsystems; reactions are grouped by the subsystem or pathway that their identifiers have in BiGG, VMH, KEGG or MetaCyc, so a group may be only a fragment of its pathway.

1. phosphate:oxaloacetate carboxy-lyase (adding phosphate;phosphoenolpyruvate-forming), EC 4.1.1.31
   Phosphate + Oxaloacetate + H+ ⇌ H2O + CO2 + Phosphoenolpyruvate  (cytosol)
   Genes: GAL86311.1

2. (S)-lactaldehyde:NAD+ oxidoreductase, EC 1.2.1.-, 1.2.1.21, 1.2.1.22
   L-Lactaldehyde + H2O + NAD ⇌ L-Lactate + NADH + 2 H+  (cytosol)
   Genes: GAL83765.1

3. Acetyl phosphate phosphohydrolase, EC 3.6.1.7
   Acetylphosphate + H2O → Phosphate + Acetate + H+  (cytosol)
   Genes: GAL86175.1

4. (S)-Malate:NADP+ oxidoreductase(oxaloacetate-decarboxylating), EC 1.1.1.40
   NADP + L-Malate → NADPH + CO2 + Pyruvate  (cytosol)
   Genes: GAL83742.1

5. ATP:pyruvate,water phosphotransferase, EC 2.7.9.2
   H2O + ATP + Pyruvate → Phosphate + AMP + Phosphoenolpyruvate + 3 H+  (cytosol)
   Genes: GAL84258.1

6. (R)-Lactate:NAD+ oxidoreductase, EC 1.1.1.28
   NAD + D-Lactate ⇌ NADH + Pyruvate + H+  (cytosol)
   Genes: GAL86380.1

7. (R)-S-Lactoylglutathione hydrolase, EC 3.1.2.6
   (R)-S-Lactoylglutathione + H2O → GSH + H+ + D-Lactate  (cytosol)
   Genes: GAL83179.1 or GAL85209.1

Genes: GAL84258.1, GAL86311.1, GAL86380.1, GAL83765.1, GAL86175.1, GAL83742.1, GAL83179.1, GAL85209.1

Subsystem: Pyruvate metabolism